Pathway: Homologous recombination - Psychrobacter sp. P11G5
KEGG pathway psyg03440
Organism: Psychrobacter sp. P11G5 (Prokaryotes > Bacteria > other Gammaproteobacteria > Psychrobacter)
Projected from a reference pathway through KEGG orthologs, so not all of it need apply to this organism.
Class: Genetic Information Processing > Replication and repair

Genes:
  AK825_09650: recombinase RecJ [K07462; EC 3.1.-.-]
  AK825_11235: recombinase RecB [K03111]
  AK825_00015: DNA recombination protein RecF [K03629]
  AK825_02130: DNA recombination protein RecO [K03584]
  recR (AK825_09300): recombination protein RecR [K06187]
  AK825_11505: recombinase RecA [K03553]
  AK825_02430: DNA polymerase I [K02335; EC 2.7.7.7]
  AK825_03900: ATP-dependent DNA helicase RuvA [K03550]
  ruvB (AK825_03910): ATP-dependent DNA helicase RuvB [K03551; EC 5.6.2.4]
  AK825_03835: Holliday junction resolvase [K01159; EC 3.1.21.10]
  AK825_13605: ATP-dependent DNA helicase RecG [K03655; EC 5.6.2.4]
  AK825_07205: exodeoxyribonuclease V subunit beta [K03582; EC 3.1.11.5]
  AK825_07200: exodeoxyribonuclease V subunit gamma [K03583; EC 3.1.11.5]
  AK825_07210: exodeoxyribonuclease V subunit alpha [K03581; EC 3.1.11.5]
  AK825_06740: DNA polymerase III subunit alpha [K02337; EC 2.7.7.7]
  AK825_00010: DNA polymerase III subunit beta [K02338; EC 2.7.7.7]
  AK825_07585: DNA polymerase III subunit gamma/tau [K02343; EC 2.7.7.7]
  AK825_03325: DNA polymerase III subunit delta [K02340; EC 2.7.7.7]
  AK825_08100: DNA polymerase III subunit delta' [K02341; EC 2.7.7.7]
  AK825_02555: DNA polymerase III subunit epsilon [K02342; EC 2.7.7.7]
  AK825_05310: hypothetical protein [K02342; EC 2.7.7.7]
  AK825_04560: DNA polymerase III subunit epsilon [K14159; EC 3.1.26.4, 2.7.7.7]
  AK825_00250: DNA polymerase III subunit chi [K02339; EC 2.7.7.7]
  AK825_11475: DEAD/DEAH box helicase [K04066; EC 5.6.2.4]
